Nitrogen metabolism - Proteus sp. NMG38-2
KEGG pathway pron00910
Organism: Proteus sp. NMG38-2 (Prokaryotes > Bacteria > Enterobacteria > Proteus)
Derived from the reference map by orthology, which does not show that the pathway is active here.
Only part of this genome's gene assignments is listed here.
Class: Metabolism > Energy metabolism

The biological process of the nitrogen cycle is a complex interplay among different microorganisms catalyzing different reactions, where nitrogen is found in various oxidation states ranging from +5 in nitrate to -3 in ammonia. The core nitrogen cycle involves four reduction pathways and two oxidation pathways. Nitrogen fixation is the process of reducing atmospheric molecular nitrogen to ammonia, a biologically useful reduced form incorporated into amino acids and other vital compounds. The ability of fixing atmospheric nitrogen by the nitrogenase enzyme complex is present in restricted prokaryotes (diazotrophs). The other reduction pathways are assimilatory nitrate reduction and dissimilatory nitrate reduction both for conversion to ammonia, and denitrification. Denitrification is a respiration in which nitrate or nitrite is reduced as a terminal electron acceptor under low oxygen or anoxic conditions, producing gaseous nitrogen compounds (N2, NO and N2O) to the atmosphere. The two oxidation pathways are nitrification and anaerobic ammonium oxidation (anammox). Nitrification is the oxidation of ammonia (NH3) with oxygen into nitrite followed by the oxidation of nitrite into nitrate. The first step is performed by ammonia-oxidizing microorganisms (e.g., Nitrosomonas and Nitrosococcus) and the second step by nitrite-oxidizing microorganisms (e.g., Nitrobacter). Anammox is a biochemical process of oxidizing ammonium (NH4+) into dinitrogen gas (N2) using nitrite as an electron acceptor. It occurs in the anammoxosome, a membrane bound compartment inside the cytoplasm, of anammox bacteria (e.g., Planctomycetes).

Dissimilatory nitrate reduction, nitrate => ammonia (module M00530, complete in this genome)
1. Nitrate => Nitrite. Nitrite + Acceptor + H2O <=> Nitrate + Reduced acceptor (R00798, EC 1.7.99.-). Catalysed by nitrate reductase / nitrite oxidoreductase, beta subunit: narH (LG402_02285); nitrate reductase gamma subunit: narI (LG402_02295). Alternatively: Nitrate + Hydroquinone <=> Nitrite + Quinone + H2O (R09497, EC 1.7.5.1). Catalysed by nitrate reductase / nitrite oxidoreductase, beta subunit: narH; nitrate reductase gamma subunit: narI.
2. Nitrite => Ammonia. Ammonia + 3 NAD+ + 2 H2O <=> Nitrite + 3 NADH + 3 H+ (R00787, EC 1.7.1.15). Catalysed by nitrite reductase (NADH) small subunit: nirD (LG402_11215).

Further reactions
  Ammonia => L-Glutamine. ATP + L-Glutamate + Ammonia <=> ADP + Orthophosphate + L-Glutamine (R00253, EC 6.3.1.2). Catalysed by glutamine synthetase: glnA (LG402_19405).
  L-Glutamate <=> Ammonia. L-Glutamate + NADP+ + H2O <=> 2-Oxoglutarate + Ammonia + NADPH + H+ (R00248, EC 1.4.1.13, 1.4.1.4). Catalysed by glutamate dehydrogenase (NADP+): gdhA (LG402_20050); glutamate synthase (NADPH) large chain: gltB (LG402_02885).
  L-Glutamine => L-Glutamate. 2 L-Glutamate + NADP+ <=> L-Glutamine + 2-Oxoglutarate + NADPH + H+ (R00114, EC 1.4.1.13). Catalysed by glutamate synthase (NADPH) large chain: gltB.
  Hydroxylamine => Ammonia. Ammonia + NAD+ + H2O <=> Hydroxylamine + NADH + H+ (R00143, EC 1.7.99.1). Catalysed by hydroxylamine reductase: hcp (LG402_15100).

Modules complete in this genome
  Dissimilatory nitrate reduction, nitrate => ammonia (M00530)
